SRR9220717.asm1 (Gibbons-Lab/2021_microbiome_course_data): Cofactor and Prosthetic Group Biosynthesis
Organism: an organism or community that the file does not name
160 reactions and 183 genes.
The model file names no subsystems; reactions are grouped by the subsystem or pathway that their identifiers have in BiGG, VMH, KEGG or MetaCyc, so a group may be only a fragment of its pathway.

1. P-aminobenzoyl-glutamate hydrolase
   4-aminobenzoyl-glutamate + H2O <-> 4-Aminobenzoate + L-Glutamate  (cytosol)
   Genes: k141_30_75 and k141_30_76

2. Dihydropteroate synthase, EC 2.5.1.15
   4-Aminobenzoate + 6-hydroxymethyl-dihydropterin pyrophosphate -> Dihydropteroate + Diphosphate  (cytosol)
   Genes: k141_195_160
   Rhea 19949, 19950; KEGG R03067; MetaNetX MNXR140085

3. Dihydrofolate synthase, EC 6.3.2.12, 6.3.2.17
   ATP + Dihydropteroate + L-Glutamate -> ADP + 7,8-Dihydrofolate + H+ + Phosphate  (cytosol)
   Genes: k141_136_68
   Rhea 23584, 23585; KEGG R02237; MetaNetX MNXR140043

4. Dihydrofolate reductase, EC 1.5.1.3
   7,8-Dihydrofolate + H+ + NADPH <-> NADP+ + 5,6,7,8-Tetrahydrofolate  (cytosol)
   Genes: k141_102_74 or k141_141_174 or k141_16_6 or k141_193_76 or k141_195_160
   Rhea 15009, 15010; KEGG R00939; MetaNetX MNXR97401

5. Gamma-glutamylcysteine synthetase, EC 6.3.2.2
   ATP + L-Cysteine + L-Glutamate -> ADP + Gamma-L-Glutamyl-L-cysteine + H+ + Phosphate  (cytosol)
   Genes: k141_141_308
   Rhea 13285, 13286; KEGG R00894; MetaNetX MNXR100074

6. Glutathione synthetase, EC 6.3.2.3
   ATP + Gamma-L-Glutamyl-L-cysteine + Glycine -> ADP + Reduced glutathione + H+ + Phosphate  (cytosol)
   Genes: k141_141_31
   Rhea 13557, 13558; KEGG R00497; MetaNetX MNXR100450

7. Formaldehyde glutathione ligase (spontaneous), EC 4.4.1.22
   Formaldehyde + Reduced glutathione <-> Hydroxymethylglutathione  (cytosol)
   Genes: none (spontaneous)
   Rhea 22488, 22489; KEGG R06982; MetaNetX MNXR99239

8. Formaldehyde dehydrogenase, EC 1.1.1.284
   Hydroxymethylglutathione + NAD+ <-> S-Formylglutathione + H+ + NADH  (cytosol)
   Genes: k141_190_131
   Rhea 19985, 19986; KEGG R06983; MetaNetX MNXR99237

9. S-Formylglutathione hydralase, EC 3.1.2.12
   S-Formylglutathione + H2O -> Formate + Reduced glutathione + H+  (cytosol)
   Genes: k141_138_87 or k141_190_132
   Rhea 14961, 14962; KEGG R00527; MetaNetX MNXR104357

10. Glutathione oxidoreductase, EC 1.8.1.7
   Oxidized glutathione + H+ + NADPH <-> 2 Reduced glutathione + NADP+  (cytosol)
   Genes: k141_121_44 or k141_172_132 or k141_48_32 or (k141_215_44 and k141_48_32)
   Rhea 11740, 11741; KEGG R00115; MetaNetX MNXR100098

11. Glutamyl-tRNA synthetase, EC 6.1.1.17, 6.1.1.24
   ATP + L-Glutamate + TRNA (Glu) -> AMP + L-Glutamyl-tRNA(Glu) + Diphosphate  (cytosol)
   Genes: k141_136_1 or k141_212_65
   KEGG R05578; MetaNetX MNXR100295

12. Glutamyl-tRNA reductase, EC 1.2.1.70
   L-Glutamyl-tRNA(Glu) + H+ + NADPH -> L-Glutamate 1-semialdehyde + NADP+ + TRNA (Glu)  (cytosol)
   Genes: k141_54_25
   KEGG R04109; MetaNetX MNXR100294

13. Glutamate-1-semialdehyde aminotransferase, EC 5.4.3.8
   L-Glutamate 1-semialdehyde <-> 5-Amino-4-oxopentanoate  (cytosol)
   Genes: k141_193_178
   Rhea 14265, 14266; KEGG R02272; MetaNetX MNXR99850

14. Porphobilinogen synthase, EC 4.2.1.24
   2 5-Amino-4-oxopentanoate -> 2 H2O + H+ + Porphobilinogen  (cytosol)
   Genes: k141_190_122
   Rhea 24064, 24065; KEGG R00036; MetaNetX MNXR103095

15. Hydroxymethylbilane synthase, EC 2.5.1.61, 4.3.1.8
   H2O + 4 Porphobilinogen -> Hydroxymethylbilane + 4 Ammonium  (cytosol)
   Genes: k141_179_45
   Rhea 13185, 13186; KEGG R00084; MetaNetX MNXR100658

16. Uroporphyrinogen-III synthase, EC 4.2.1.75
   Hydroxymethylbilane -> H2O + Uroporphyrinogen III  (cytosol)
   Genes: k141_179_46 or k141_48_183
   Rhea 18965, 18966; KEGG R03165; MetaNetX MNXR105139

17. Uroporphyrinogen methyltransferase, EC 2.1.1.107
   2 S-Adenosyl-L-methionine + Uroporphyrinogen III -> 2 S-Adenosyl-L-homocysteine + Dihydrosirohydrochlorin + H+  (cytosol)
   Genes: k141_179_47 or k141_48_183
   Rhea 32459, 32460; KEGG R03194; MetaNetX MNXR105137

18. Sirohydrochlorin dehydrogenase (NAD), EC 1.3.1.76
   Dihydrosirohydrochlorin + NAD+ -> H+ + NADH + Sirohydrochlorin  (cytosol)
   Genes: k141_48_183
   Rhea 15613, 15614; KEGG R03947; MetaNetX MNXR104373

19. Sirohydrochlorin ferrochelatase, EC 4.99.1.4
   Fe2+ + Sirohydrochlorin -> 3 H+ + Siroheme  (cytosol)
   Genes: k141_48_183
   Rhea 24360, 24361; KEGG R02864; MetaNetX MNXR104375

20. Uroporphyrinogen decarboxylase (uroporphyrinogen III), EC 4.1.1.37
   4 H+ + Uroporphyrinogen III -> 4 CO2 + Coproporphyrinogen III  (cytosol)
   Genes: k141_178_10
   Rhea 19865, 19866; KEGG R03197; MetaNetX MNXR105140

21. Coproporphyrinogen oxidase (O2 required), EC 1.3.3.3
   Coproporphyrinogen III + 2 H+ + O2 -> 2 CO2 + 2 H2O + Protoporphyrinogen IX  (cytosol)
   Genes: k141_102_64 or k141_141_23 or (k141_141_23 and k141_192_8)
   Rhea 18257, 18258; KEGG R03220; MetaNetX MNXR96880

22. Protoporphyrinogen oxidase (aerobic), EC 1.3.3.4
   1.5 O2 + Protoporphyrinogen IX -> 3 H2O + Protoporphyrin  (cytosol)
   Genes: k141_179_1 or k141_54_23
   MetaNetX MNXR103128

23. Ferrochelatase, EC 4.99.1.1
   Fe2+ + Protoporphyrin -> 2 H+ + Protoheme  (cytosol)
   Genes: k141_102_69 or k141_142_55 or k141_190_19
   Rhea 22584, 22585; KEGG R00310; MetaNetX MNXR99471

24. Heme O synthase, EC 2.5.1.-
   Farnesyl diphosphate + H2O + Protoheme -> Heme O C49H56FeN4O5 + Diphosphate  (cytosol)
   Genes: k141_190_65
   Rhea 28070, 28071; KEGG R07411; MetaNetX MNXR100596

25. Protoporphyrinogen oxidase (anaerobic), EC 1.3.3.4
   3 Fumarate + Protoporphyrinogen IX -> Protoporphyrin + 3 Succinate  (cytosol)
   Genes: k141_179_1
   MetaNetX MNXR103130

26. Oxygen Independent coproporphyrinogen-III oxidase, EC 1.3.98.3, 1.3.99.22
   2 S-Adenosyl-L-methionine + Coproporphyrinogen III -> 2 CO2 + 2 5'-Deoxyadenosine + 2 L-Methionine + Protoporphyrinogen IX  (cytosol)
   Genes: k141_141_23 or k141_192_8
   Rhea 15425, 15426; KEGG R06895; MetaNetX MNXR96881

27. 5'-deoxyadenosine nuclosidase
   5'-Deoxyadenosine + H2O -> 5'-deoxyribose + Adenine  (cytosol)
   Genes: k141_193_183
   Rhea 29859, 29860; MetaNetX MNXR95069

28. O-Phospho-4-hydroxy-L-threonine:2-oxoglutarate aminotransferase, EC 2.6.1.52
   L-Glutamate + 2-Oxo-3-hydroxy-4-phosphobutanoate <-> 2-Oxoglutarate + O-Phospho-4-hydroxy-L-threonine  (cytosol)
   Genes: k141_217_109
   Rhea 16573, 16574; KEGG R05085; MetaNetX MNXR102169

29. 2-oxoglutarate decarboxylase, EC 4.1.1.71
   2-Oxoglutarate + H+ + Thiamine diphosphate -> CO2 + Succinate semialdehyde-thiamin diphosphate anion  (cytosol)
   Genes: k141_136_116
   MetaNetX MNXR102244

30. 2-succinyl-6-hydroxy-2,4-cyclohexadiene 1-carboxylate synthase
   Isochorismate + Succinate semialdehyde-thiamin diphosphate anion -> 2-Succinyl-6-hydroxy-2,4-cyclohexadiene-1-carboxylate + Pyruvate + Thiamine diphosphate  (cytosol)
   Genes: k141_136_116
   MetaNetX MNXR134497

31. O-succinylbenzoate-CoA synthase, EC 4.2.1.113
   2-Succinyl-6-hydroxy-2,4-cyclohexadiene-1-carboxylate -> H2O + O-Succinylbenzoate  (cytosol)
   Genes: k141_136_119
   Rhea 10196, 10197; KEGG R04031; MetaNetX MNXR108605

32. O-succinylbenzoate-CoA ligase, EC 6.2.1.26
   ATP + CoA + O-Succinylbenzoate -> AMP + Diphosphate + O-Succinylbenzoyl-CoA  (cytosol)
   Genes: k141_136_120 or k141_193_65
   Rhea 17009, 17010; KEGG R04030; MetaNetX MNXR104612

33. 1,4-dihydroxy-2-napthoyl-CoA synthase
   H+ + O-Succinylbenzoyl-CoA -> 1,4-dihydroxy-2-napthoyl-CoA + H2O  (cytosol)
   Genes: k141_136_118
   MetaNetX MNXR97412

34. 1,4-dihydroxy-2-napthoyl-CoA thioesterase
   1,4-dihydroxy-2-napthoyl-CoA + H2O -> CoA + 1,4-Dihydroxy-2-naphthoate + H+  (cytosol)
   Genes: k141_212_7 or k141_215_75
   MetaNetX MNXR97413

35. 1,4-dihydroxy-2-naphthoate octaprenyltransferase
   1,4-Dihydroxy-2-naphthoate + All-trans-Octaprenyl diphosphate -> 2-Demethylmenaquinone 8 + CO2 + H+ + Diphosphate  (cytosol)
   Genes: k141_118_35
   MetaNetX MNXR97406

36. S-adenosylmethione:2-demethylmenaquinone methyltransferase
   2-Demethylmenaquinone 8 + S-Adenosyl-L-methionine -> S-Adenosyl-L-homocysteine + H+ + Menaquinone 8  (cytosol)
   Genes: k141_179_16
   MetaNetX MNXR95823

37. L-aspartate oxidase
   L-Aspartate + Menaquinone 8 -> H+ + Iminoaspartate + Menaquinol 8  (cytosol)
   Genes: k141_0_126
   Rhea 29191, 29192; MetaNetX MNXR96092

38. Quinolinate synthase, EC 2.5.1.72
   Dihydroxyacetone phosphate + Iminoaspartate -> 2 H2O + Phosphate + Quinolinate  (cytosol)
   Genes: k141_40_56
   Rhea 25888, 25889; KEGG R04292; MetaNetX MNXR103400

39. Nicotinate-nucleotide diphosphorylase (carboxylating), EC 2.4.2.19
   2 H+ + 5-Phospho-alpha-D-ribose 1-diphosphate + Quinolinate -> CO2 + Nicotinate D-ribonucleotide + Diphosphate  (cytosol)
   Genes: k141_193_133
   Rhea 12733, 12734; KEGG R03348; MetaNetX MNXR101980

40. 1,4-dihydroxy-2-naphthoate octaprenyltransferase, EC 2.5.1.74
   1,4-Dihydroxy-2-naphthoate + H+ + All-trans-Octaprenyl diphosphate -> 2-Demethylmenaquinol 8 + CO2 + Diphosphate  (cytosol)
   Genes: k141_141_260 or k141_172_99
   Rhea 30099, 30100; MetaNetX MNXR97408

41. S-adenosylmethione:2-demthylmenaquinole methyltransferase (menaquinone 8), EC 2.1.1.163
   2-Demethylmenaquinol 8 + S-Adenosyl-L-methionine -> S-Adenosyl-L-homocysteine + H+ + Menaquinol 8  (cytosol)
   Genes: k141_179_16
   Rhea 30063, 30064; MetaNetX MNXR95819

42. Naphthoate synthase, EC 4.1.3.36
   O-Succinylbenzoyl-CoA -> CoA + 1,4-Dihydroxy-2-naphthoate  (cytosol)
   Genes: k141_136_118 or k141_193_64
   Rhea 15525, 15526; KEGG R04150; MetaNetX MNXR102012

43. 1-deoxy-D-xylulose 5-phosphate synthase, EC 2.2.1.7
   Glyceraldehyde 3-phosphate + H+ + Pyruvate -> CO2 + 1-deoxy-D-xylulose 5-phosphate  (cytosol)
   Genes: k141_190_73
   Rhea 12605, 12606; KEGG R05636; MetaNetX MNXR97831

44. 1-deoxy-D-xylulose reductoisomerase, EC 1.1.1.267
   1-deoxy-D-xylulose 5-phosphate + H+ + NADPH -> 2-C-methyl-D-erythritol 4-phosphate + NADP+  (cytosol)
   Genes: k141_193_195
   Rhea 13717, 13718; KEGG R05688; MetaNetX MNXR97830

45. 2-C-methyl-D-erythritol 4-phosphate cytidylyltransferase, EC 2.7.7.60
   2-C-methyl-D-erythritol 4-phosphate + CTP + H+ -> 4-(cytidine 5'-diphospho)-2-C-methyl-D-erythritol + Diphosphate  (cytosol)
   Genes: k141_141_252 or k141_141_253
   Rhea 13429, 13430; KEGG R05633; MetaNetX MNXR96807

46. 4-(cytidine 5'-diphospho)-2-C-methyl-D-erythritol kinase, EC 2.7.1.148
   4-(cytidine 5'-diphospho)-2-C-methyl-D-erythritol + ATP -> 2-phospho-4-(cytidine 5'-diphospho)-2-C-methyl-D-erythritol + ADP + H+  (cytosol)
   Genes: k141_54_27
   Rhea 18437, 18438; KEGG R05634; MetaNetX MNXR96558

47. 2-C-methyl-D-erythritol 2,4-cyclodiphosphate synthase, EC 4.6.1.12
   2-phospho-4-(cytidine 5'-diphospho)-2-C-methyl-D-erythritol -> 2-C-methyl-D-erythritol 2,4-cyclodiphosphate + CMP  (cytosol)
   Genes: k141_141_253
   Rhea 23864, 23865; KEGG R05637; MetaNetX MNXR101424

48. 2C-methyl-D-erythritol 2,4 cyclodiphosphate dehydratase
   2-C-methyl-D-erythritol 2,4-cyclodiphosphate + NADH -> 1-hydroxy-2-methyl-2-(E)-butenyl 4-diphosphate + H2O + NAD+  (cytosol)
   Genes: k141_0_67
   MetaNetX MNXR101448

49. 1-hydroxy-2-methyl-2-(E)-butenyl 4-diphosphate reductase (dmpp), EC 1.17.1.2
   1-hydroxy-2-methyl-2-(E)-butenyl 4-diphosphate + H+ + NADH -> Dimethylallyl diphosphate + H2O + NAD+  (cytosol)
   Genes: k141_193_56 or k141_217_113
   MetaNetX MNXR97524

50. Dimethylallyltranstransferase, EC 2.5.1.1
   Dimethylallyl diphosphate + Isopentenyl diphosphate -> Geranyl diphosphate + Diphosphate  (cytosol)
   Genes: k141_190_72 or k141_195_170
   Rhea 22408, 22409; KEGG R01658; MetaNetX MNXR97512

51. Geranyltranstransferase, EC 2.5.1.10
   Geranyl diphosphate + Isopentenyl diphosphate -> Farnesyl diphosphate + Diphosphate  (cytosol)
   Genes: k141_190_72 or k141_193_196 or k141_195_170
   Rhea 19361, 19362; KEGG R02003; MetaNetX MNXR99634

52. Octaprenyl pyrophosphate synthase, EC 2.5.1.90
   Farnesyl diphosphate + 5 Isopentenyl diphosphate -> All-trans-Octaprenyl diphosphate + 5 Diphosphate  (cytosol)
   Genes: k141_195_170
   Rhea 27798, 27799; KEGG R09248; MetaNetX MNXR102153

53. Hydroxybenzoate octaprenyltransferase, EC 2.5.1.39
   4-Hydroxybenzoate + All-trans-Octaprenyl diphosphate -> 3-Octaprenyl-4-hydroxybenzoate + Diphosphate  (cytosol)
   Genes: k141_118_35
   Rhea 27782, 27783; KEGG R05615; MetaNetX MNXR100566

54. Octaprenyl-hydroxybenzoate decarboxylase, EC 4.1.1.98
   3-Octaprenyl-4-hydroxybenzoate + H+ -> 2-Octaprenylphenol + CO2  (cytosol)
   Genes: k141_136_72 or k141_141_260 or k141_179_8 or (k141_136_72 and k141_179_8)
   Rhea 27778, 27779; KEGG R04986; MetaNetX MNXR102201

55. 2-Octaprenylphenol hydroxylase
   2-Octaprenylphenol + 0.5 O2 -> 2-Octaprenyl-6-hydroxyphenol  (cytosol)
   Genes: k141_179_14
   MetaNetX MNXR102203

56. 2-Octaprenylphenol hydroxylase (NADPH)
   2-Octaprenylphenol + H+ + NADPH + O2 -> 2-Octaprenyl-6-hydroxyphenol + H2O + NADP+  (cytosol)
   Genes: k141_141_80

57. Undecaprenyl diphosphate synthase, EC 2.5.1.31
   Farnesyl diphosphate + 8 Isopentenyl diphosphate + H+ -> 8 Diphosphate + Undecaprenyl diphosphate  (cytosol)
   Genes: k141_193_196 or (k141_193_196 and k141_195_170)
   MetaNetX MNXR105043

58. Isopentenyl-diphosphate D-isomerase, EC 5.3.3.2
   Isopentenyl diphosphate <-> Dimethylallyl diphosphate  (cytosol)
   Genes: k141_141_96 or k141_41_60
   Rhea 23284, 23285; KEGG R01123; MetaNetX MNXR100796

59. 1-hydroxy-2-methyl-2-(E)-butenyl 4-diphosphate reductase (ipdp), EC 1.17.1.2
   1-hydroxy-2-methyl-2-(E)-butenyl 4-diphosphate + H+ + NADH -> H2O + Isopentenyl diphosphate + NAD+  (cytosol)
   Genes: k141_193_56 or k141_217_113
   MetaNetX MNXR100874

60. Pyridoxine 5'-phosphate synthase
   1-deoxy-D-xylulose 5-phosphate + NAD+ + O-Phospho-4-hydroxy-L-threonine -> CO2 + 2 H2O + H+ + NADH + Pyridoxine 5'-phosphate + Phosphate  (cytosol)
   Genes: k141_193_80 or (k141_0_116 and k141_193_80)
   MetaNetX MNXR102439

61. Pyridoxine 5'-phosphate oxidase, EC 1.4.3.5
   O2 + Pyridoxine 5'-phosphate -> Hydrogen peroxide + Pyridoxal 5'-phosphate  (cytosol)
   Genes: k141_215_28
   Rhea 15149, 15150; KEGG R00278; MetaNetX MNXR102438

62. D-alanine transaminase
   D-Alanine + Pyridoxal 5'-phosphate -> Pyridoxamine 5'-phosphate + Pyruvate  (cytosol)
   Genes: k141_0_103 or k141_217_75 or (k141_0_103 and k141_217_75)
   Rhea 28562, 28563; KEGG R01147; MetaNetX MNXR95697

63. Pyridoxamine 5'-phosphate oxidase, EC 1.4.3.5
   H2O + O2 + Pyridoxamine 5'-phosphate -> Hydrogen peroxide + Ammonium + Pyridoxal 5'-phosphate  (cytosol)
   Genes: k141_215_28
   Rhea 15817, 15818; KEGG R00277; MetaNetX MNXR103355

64. Alanine transaminase
   L-Alanine + Pyridoxal 5'-phosphate -> Pyridoxamine 5'-phosphate + Pyruvate  (cytosol)
   Genes: k141_0_103 or k141_217_75 or (k141_0_103 and k141_217_75)
   Rhea 30023, 30024; MetaNetX MNXR95699

65. Pyridoxal 5-phosphate phosphatase, EC 3.1.3.74
   H2O + Pyridoxal 5'-phosphate -> Phosphate + Pyridoxal  (cytosol)
   Genes: k141_179_23 or k141_190_47 or k141_212_70 or k141_40_40
   Rhea 20533, 20534; KEGG R00173; MetaNetX MNXR103368

66. Pyridoxal kinase, EC 2.7.1.35
   ATP + Pyridoxal -> ADP + H+ + Pyridoxal 5'-phosphate  (cytosol)
   Genes: k141_102_81 or k141_215_26
   Rhea 10224, 10225; KEGG R00174; MetaNetX MNXR103361

67. Pyridoxine 5-phosphate phosphatase, EC 3.1.3.74
   H2O + Pyridoxine 5'-phosphate -> Phosphate + Pyridoxine  (cytosol)
   Genes: k141_40_40
   Rhea 25112, 25113; KEGG R01911; MetaNetX MNXR102440

68. Pyridoxine kinase, EC 2.7.1.35
   ATP + Pyridoxine -> ADP + H+ + Pyridoxine 5'-phosphate  (cytosol)
   Genes: k141_102_81 or k141_215_26
   Rhea 25108, 25109; KEGG R01909; MetaNetX MNXR103362

69. Thiazole phosphate synthesis
   ATP + L-Cysteine + 1-deoxy-D-xylulose 5-phosphate + L-Tyrosine -> 4-Hydroxy-benzyl alcohol + 4-Methyl-5-(2-phosphoethyl)-thiazole + L-Alanine + AMP + CO2 + H2O + H+ + Diphosphate  (cytosol)
   Genes: k141_0_82 or k141_178_17 or k141_190_77 or k141_215_69 or k141_217_25 or (k141_0_82 and k141_178_15) or (k141_0_82 and k141_217_25) or (k141_178_15 and k141_190_70) or (k141_178_15 and k141_215_69) or (k141_215_69 and k141_217_25) or (k141_0_82 and k141_178_17 and k141_190_70) or (k141_0_82 and k141_178_15 and k141_178_17 and k141_178_18 and k141_190_70) or (k141_178_15 and k141_178_17 and k141_178_18 and k141_190_69 and k141_190_70) or (k141_0_82 and k141_178_15 and k141_178_16 and k141_178_17 and k141_178_18 and k141_190_70)
   MetaNetX MNXR104858

70. Thiamine-phosphate diphosphorylase, EC 2.5.1.3
   2-Methyl-4-amino-5-hydroxymethylpyrimidine diphosphate + 4-Methyl-5-(2-phosphoethyl)-thiazole + H+ -> Diphosphate + Thiamin monophosphate  (cytosol)
   Genes: k141_138_34 or k141_178_14
   Rhea 22328, 22329; KEGG R03223; MetaNetX MNXR104908

71. Thiamine-phosphate kinase, EC 2.7.4.16
   ATP + Thiamin monophosphate -> ADP + Thiamine diphosphate  (cytosol)
   Genes: k141_190_70 or k141_190_77
   Rhea 15913, 15914; KEGG R00617; MetaNetX MNXR104907

72. Thiamin pyrophosphatase, EC 3.6.1.-, 3.6.1.15
   H2O + Thiamine diphosphate -> H+ + Phosphate + Thiamin monophosphate  (cytosol)
   Genes: k141_141_24 or k141_32_12
   Rhea 27998, 27999; KEGG R00615; MetaNetX MNXR104756

73. Biotin synthase (ala-L producing)
   L-Cysteine + Dethiobiotin <-> L-Alanine + Biotin + 2 H+  (cytosol)
   Genes: k141_40_31
   MetaNetX MNXR96341

74. Biotin synthase, EC 2.8.1.6
   Dethiobiotin + 2 Sulfur <-> Biotin + Hydrogen sulfide  (cytosol)
   Genes: k141_40_31
   MetaNetX MNXR138148

75. 2-succinyl-5-enolpyruvyl-6-hydroxy-3-cyclohexene-1-carboxylate synthase, EC 2.2.1.9
   2-Oxoglutarate + H+ + Isochorismate -> 2-succinyl-5-enolpyruvyl-6-hydroxy-3-cyclohexene-1-carboxylate + CO2  (cytosol)
   Genes: k141_136_116
   Rhea 25593, 25594; KEGG R08165; MetaNetX MNXR104329

76. 2-succinyl-6-hydroxy-2,4-cyclohexadiene 1-carboxylate synthase, EC 4.2.99.20
   2-succinyl-5-enolpyruvyl-6-hydroxy-3-cyclohexene-1-carboxylate -> 2-Succinyl-6-hydroxy-2,4-cyclohexadiene-1-carboxylate + Pyruvate  (cytosol)
   Genes: k141_136_116 or k141_136_117
   Rhea 25597, 25598; KEGG R08166; MetaNetX MNXR111742

77. 4-Hydroxy-L-threonine synthase, EC 4.2.3.1
   H2O + O-Phospho-4-hydroxy-L-threonine -> 4-Hydroxy-L-threonine + Phosphate  (cytosol)
   Genes: k141_193_32
   Rhea 30659, 30660; KEGG R05086; MetaNetX MNXR95024

78. 4-Hydroxy-L-threonine kinase, EC 2.7.1
   4-Hydroxy-L-threonine + ATP -> ADP + H+ + O-Phospho-4-hydroxy-L-threonine  (cytosol)
   Genes: k141_193_31
   Rhea 28787, 28788; MetaNetX MNXR95023

79. 4-amino-4-deoxychorismate synthase, EC 2.6.1.85
   Chorismate + L-Glutamine -> 4-amino-4-deoxychorismate + L-Glutamate  (cytosol)
   Genes: k141_215_200 or k141_48_191 or (k141_215_200 and k141_48_191)
   Rhea 11672, 11673; KEGG R01716; MetaNetX MNXR95440

80. 4-aminobenzoate synthase, EC 4.1.3.38
   4-amino-4-deoxychorismate -> 4-Aminobenzoate + H+ + Pyruvate  (cytosol)
   Genes: k141_118_34 or k141_215_200 or k141_48_191 or k141_77_1 or k141_77_2
   Rhea 16201, 16202; KEGG R05553; MetaNetX MNXR95436

81. Adenosyl cobinamide kinase, EC 2.7.1.156
   Adenosyl cobinamide + ATP -> Adenosyl cobinamide phosphate + ADP + H+  (cytosol)
   Genes: k141_215_385 or k141_77_11
   KEGG R05221; MetaNetX MNXR95465

82. 4-amino-2-methyl-5-phosphomethylpyrimidine synthetase
   5-amino-1-(5-phospho-D-ribosyl)imidazole + H2O + NAD+ -> 4-Amino-2-methyl-5-phosphomethylpyrimidine + 2 Formate + 3 H+ + NADH  (cytosol)
   Genes: k141_178_13
   MetaNetX MNXR142626

83. Phosphomethylpyrimidine kinase, EC 2.7.4.7
   4-Amino-2-methyl-5-phosphomethylpyrimidine + ATP -> 2-Methyl-4-amino-5-hydroxymethylpyrimidine diphosphate + ADP  (cytosol)
   Genes: k141_138_34
   MetaNetX MNXR143305

84. 2-Methyl-4-amino-5-hydroxymethylpyrimidine diphosphatase
   2-Methyl-4-amino-5-hydroxymethylpyrimidine diphosphate + H2O -> 4-Amino-2-methyl-5-phosphomethylpyrimidine + H+ + Phosphate  (cytosol)
   Genes: k141_190_47 or k141_32_12
   MetaNetX MNXR142616

85. Aspartate 1-decarboxylase, EC 4.1.1.11, 4.1.1.15
   L-Aspartate + H+ -> Beta-Alanine + CO2  (cytosol)
   Genes: k141_193_155 or k141_2_1
   Rhea 19497, 19498; KEGG R00489; MetaNetX MNXR96077

86. Pantothenate synthase, EC 6.3.2.1
   Beta-Alanine + ATP + (R)-Pantoate -> AMP + H+ + (R)-Pantothenate + Diphosphate  (cytosol)
   Genes: k141_193_158
   Rhea 10912, 10913; KEGG R02473; MetaNetX MNXR102345

87. Pantothenate kinase, EC 2.7.1.33
   ATP + (R)-Pantothenate -> D-4'-Phosphopantothenate + ADP + H+  (cytosol)
   Genes: k141_106_3
   Rhea 16373, 16374; KEGG R03018; MetaNetX MNXR103050

88. Phosphopantothenate-cysteine ligase, EC 6.3.2.5
   D-4'-Phosphopantothenate + CTP + L-Cysteine -> N-((R)-4-Phosphopantothenoyl)-L-cysteine + CMP + H+ + Diphosphate  (cytosol)
   Genes: k141_121_18
   Rhea 19397, 19398; KEGG R04231; MetaNetX MNXR103119

89. Phosphopantothenoylcysteine decarboxylase, EC 4.1.1.36
   N-((R)-4-Phosphopantothenoyl)-L-cysteine + H+ -> CO2 + Pantetheine 4'-phosphate  (cytosol)
   Genes: k141_121_18
   Rhea 16793, 16794; KEGG R03269; MetaNetX MNXR103098

90. Pantetheine-phosphate adenylyltransferase, EC 2.7.7.3
   ATP + H+ + Pantetheine 4'-phosphate -> Dephospho-CoA + Diphosphate  (cytosol)
   Genes: k141_121_23
   Rhea 19801, 19802; KEGG R03035; MetaNetX MNXR95892

91. Dephospho-CoA kinase, EC 2.7.1.24
   ATP + Dephospho-CoA -> ADP + CoA + H+  (cytosol)
   Genes: k141_193_128
   Rhea 18245, 18246; KEGG R00130; MetaNetX MNXR97762

92. L-aspartate oxidase
   L-Aspartate + Ubiquinone-8 -> H+ + Iminoaspartate + Ubiquinol-8  (cytosol)
   Genes: k141_0_126
   Rhea 28683, 28684; MetaNetX MNXR96091

93. L-aspartate oxidase, EC 1.5.99
   L-Aspartate + Fumarate -> H+ + Iminoaspartate + Succinate  (cytosol)
   Genes: k141_0_126
   Rhea 30043, 30044; MetaNetX MNXR96093

94. L-aspartate oxidase, EC 1.4.3.16
   L-Aspartate + O2 -> Hydrogen peroxide + H+ + Iminoaspartate  (cytosol)
   Genes: k141_0_126
   Rhea 25876, 25877; KEGG R00481; MetaNetX MNXR96094

95. Biotin synthase, EC 2.8.1.6
   S-Adenosyl-L-methionine + Dethiobiotin + Sulfur -> Biotin + 5'-Deoxyadenosine + H+ + L-Methionine  (cytosol)
   Genes: k141_40_31
   MetaNetX MNXR138149

96. Chorismate pyruvate lyase, EC 4.1.3.40
   Chorismate -> 4-Hydroxybenzoate + Pyruvate  (cytosol)
   Genes: k141_118_34 or k141_77_1
   Rhea 16505, 16506; KEGG R01302; MetaNetX MNXR96711

97. Cob I yrinate a c diamide adenosyltransferase 1
   ATP + Cob-I-yrinate-a-c-diamide + H+ <-> Adenosyl-cobyrinate-a-c-diamide + Inorganic triphosphate  (cytosol)
   Genes: k141_30_16
   MetaNetX MNXR96816

98. Cob I yrinate a c diamide adenosyltransferase 2
   ATP + Cob-I-yrinate-a-c-diamide + H2O -> Adenosyl-cobyrinate-a-c-diamide + Phosphate + Diphosphate  (cytosol)
   Genes: k141_102_50
   MetaNetX MNXR96817

99. 3,4-Dihydroxy-2-butanone-4-phosphate synthase, EC 4.1.99.12
   D-Ribulose 5-phosphate -> 3,4-dihydroxy-2-butanone 4-phosphate + Formate  (cytosol)
   Genes: k141_195_37 or k141_30_26
   KEGG R07281; MetaNetX MNXR97178

100. Riboflavin synthase, EC 2.5.1.78, 2.5.1.9
   4-(1-D-Ribitylamino)-5-aminouracil + 3,4-dihydroxy-2-butanone 4-phosphate -> 6,7-Dimethyl-8-(1-D-ribityl)lumazine + 2 H2O + Phosphate  (cytosol)
   Genes: k141_190_79 or k141_215_53 or (k141_190_79 and k141_215_53)
   KEGG R04457; MetaNetX MNXR97501

101. Riboflavin synthase, EC 2.5.1.9
   2 6,7-Dimethyl-8-(1-D-ribityl)lumazine -> 4-(1-D-Ribitylamino)-5-aminouracil + Riboflavin C17H20N4O6  (cytosol)
   Genes: k141_190_79 or k141_215_53 or (k141_190_79 and k141_215_53)
   Rhea 20772, 20773; KEGG R00066; MetaNetX MNXR103430

102. Flavin reductase, EC 1.5.1.30, 1.5.1.41
   H+ + NADPH + Riboflavin C17H20N4O6 -> NADP+ + Reduced riboflavin  (cytosol)
   Genes: k141_179_7 or (k141_141_234 and k141_141_235)
   Rhea 19377, 19378; KEGG R05707; MetaNetX MNXR99601

103. Flavin reductase (NAD), EC 1.5.1.36, 1.5.1.41
   H+ + NADH + Riboflavin C17H20N4O6 -> NAD+ + Reduced riboflavin  (cytosol)
   Genes: k141_179_7 or k141_190_194
   Rhea 31455, 31456; KEGG R09750; MetaNetX MNXR99602

104. Riboflavin kinase, EC 2.7.1.26
   ATP + Riboflavin C17H20N4O6 -> ADP + FMN C17H19N4O9P + H+  (cytosol)
   Genes: k141_193_52
   Rhea 14357, 14358; KEGG R00549; MetaNetX MNXR103429

105. FMN adenylyltransferase, EC 2.7.7.2
   ATP + FMN C17H19N4O9P + H+ -> FAD + Diphosphate  (cytosol)
   Genes: k141_193_52
   Rhea 17237, 17238; KEGG R00161; MetaNetX MNXR95501

106. FMN reductase, EC 1.5.1.-, 1.5.1.36, 1.5.1.39, 1.5.1.41, 1.5.1.42
   FMN C17H19N4O9P + H+ + NADH -> Reduced FMN + NAD+  (cytosol)
   Genes: k141_142_123 or k141_172_91 or k141_179_7 or k141_190_194
   Rhea 21620, 21621; KEGG R05705; MetaNetX MNXR99607

107. FMN reductase, EC 1.5.1.-, 1.5.1.38, 1.5.1.39
   FMN C17H19N4O9P + H+ + NADPH -> Reduced FMN + NADP+  (cytosol)
   Genes: k141_142_123 or k141_179_7 or (k141_141_234 and k141_141_235)
   Rhea 21624, 21625; KEGG R05706; MetaNetX MNXR99597

108. 2,3-dihydroxybenzoylserine hydrolase
   2,3-dihydroxybenzoylserine + H2O -> 2,3-Dihydroxybenzoate + L-Serine  (cytosol)
   MetaNetX MNXR97370

109. 2,3-dihydro-2,3-dihydroxybenzoate dehydrogenase, EC 1.3.1.28
   2,3-Dihydro-2,3-dihydroxybenzoate + NAD+ <-> 2,3-Dihydroxybenzoate + H+ + NADH  (cytosol)
   Genes: k141_128_3 or k141_212_137
   Rhea 23824, 23825; KEGG R01505; MetaNetX MNXR97368

110. 2,3-dihydroxybenzoate adenylate synthase, EC 2.7.7.58
   2,3-Dihydroxybenzoate + ATP + H+ -> (2,3-Dihydroxybenzoyl)adenylate + Diphosphate  (cytosol)
   Genes: k141_212_139
   Rhea 20229, 20230; KEGG R01504; MetaNetX MNXR97369

111. Enterochelin synthase
   3 (2,3-Dihydroxybenzoyl)adenylate + 3 L-seryl-AMP -> 6 AMP + Enterochelin + 10 H+  (cytosol)
   Genes: k141_212_151
   Rhea 28566, 28567; MetaNetX MNXR97933

112. (L-seryl)adenylate synthase
   ATP + H+ + L-Serine <-> Diphosphate + L-seryl-AMP  (cytosol)
   Genes: k141_212_147
   Rhea 28570, 28571; MetaNetX MNXR104332

113. Dihydromonapterin reductase
   Dihydromonapterin + H+ + NADPH -> NADP+ + Tetrahydromonapterin  (cytosol)
   Genes: k141_16_6
   MetaNetX MNXR97405

114. DTBTST
   2 S-Adenosyl-L-methionine + Dethiobiotin + Sulfur -> Biotin + 2 5'-Deoxyadenosine + 2 L-Methionine  (cytosol)
   Genes: k141_40_31

115. 1-Deoxy-D-xylulose kinase, EC 2.7.1
   ATP + 1-deoxy-D-xylulose -> ADP + 1-deoxy-D-xylulose 5-phosphate + H+  (cytosol)
   Genes: k141_41_19
   Rhea 27990, 27991; MetaNetX MNXR97832

116. Erythrose 4-phosphate dehydrogenase, EC 1.2.1.72
   D-Erythrose 4-phosphate + H2O + NAD+ <-> 4-Phospho-D-erythronate + 2 H+ + NADH  (cytosol)
   Genes: k141_141_56 or k141_215_167
   Rhea 12056, 12057; KEGG R01825; MetaNetX MNXR97842

117. Erythronate 4-phosphate (4per) dehydrogenase, EC 1.1.1.290
   4-Phospho-D-erythronate + NAD+ <-> H+ + NADH + 2-Oxo-3-hydroxy-4-phosphobutanoate  (cytosol)
   Genes: k141_136_63 or k141_141_74
   Rhea 18829, 18830; KEGG R04210; MetaNetX MNXR102495

118. FAD reductase, EC 1.5.1.36, 1.5.1.37, 1.5.1.45
   FAD + H+ + NADH -> FADH2 + NAD+  (cytosol)
   Genes: k141_179_7
   Rhea 30147, 30148; KEGG R09748; MetaNetX MNXR99215

119. FAD reductase, EC 1.5.1.30, 1.5.1.45
   FAD + H+ + NADPH -> FADH2 + NADP+  (cytosol)
   Genes: k141_141_234 and k141_141_235
   Rhea 30151, 30152; KEGG R09520; MetaNetX MNXR99216

120. GDP diphosphokinase, EC 2.7.6.5
   ATP + GDP -> AMP + H+ + Guanosine 3',5'-bis(diphosphate)  (cytosol)
   Genes: k141_121_7 or k141_141_214
   Rhea 28098, 28099; MetaNetX MNXR100088

121. Guanosine-3',5'-bis(diphosphate) 3'-diphosphatase, EC 3.1.7.2
   H2O + Guanosine 3',5'-bis(diphosphate) -> GDP + Diphosphate  (cytosol)
   Genes: k141_121_7 or k141_141_215
   Rhea 14253, 14254; KEGG R00336; MetaNetX MNXR103109

122. Glutathione hydralase (periplasmic), EC 3.4.19.13
   Reduced glutathione + H2O -> Cys Gly + L-Glutamate  (periplasm)
   Genes: k141_48_107
   Rhea 28807, 28808; KEGG R00494; MetaNetX MNXR100136

123. GTP cyclohydrolase I, EC 3.5.4.16
   GTP + H2O -> 2-Amino-4-hydroxy-6-(erythro-1,2,3-trihydroxypropyl)dihydropteridine triphosphate + Formate + H+  (cytosol)
   Genes: k141_138_86 or k141_193_166
   Rhea 17473, 17474; KEGG R00424; MetaNetX MNXR100453

124. Dihydroneopterin triphosphate pyrophosphatase, EC 3.6.1.67
   2-Amino-4-hydroxy-6-(erythro-1,2,3-trihydroxypropyl)dihydropteridine triphosphate + H2O -> Dihydroneopterin monophosphate + H+ + Diphosphate  (cytosol)
   Genes: k141_141_171 or k141_179_27 or k141_190_11 or k141_193_125 or k141_215_148 or k141_215_258
   Rhea 25302, 25303; KEGG R04638; MetaNetX MNXR97680

125. Dihydroneopterin monophosphate dephosphorylase, EC 3.6.1.-
   Dihydroneopterin monophosphate + H2O -> Dihydroneopterin + Phosphate  (cytosol)
   Genes: k141_141_171 or k141_179_27 or k141_190_11 or k141_190_111 or k141_215_258 or k141_48_28
   Rhea 25306, 25307; KEGG R04621; MetaNetX MNXR126238

126. Dihydroneopterin aldolase reversible, EC 4.1.2.25
   Dihydroneopterin <-> 6-hydroxymethyl dihydropterin + Glycolaldehyde  (cytosol)
   Genes: k141_172_117 or k141_195_48
   Rhea 10540, 10541; KEGG R03504; MetaNetX MNXR125603

127. 6-hydroxymethyl-dihydropterin pyrophosphokinase, EC 2.7.6.3
   6-hydroxymethyl dihydropterin + ATP -> 6-hydroxymethyl-dihydropterin pyrophosphate + AMP + H+  (cytosol)
   Genes: k141_193_166 or k141_195_160
   Rhea 11412, 11413; KEGG R03503; MetaNetX MNXR100694

128. GTP cyclohydrolase II (25drapp), EC 3.5.4.25
   GTP + 3 H2O -> 2,5-Diamino-6-(ribosylamino)-4-(3H)-pyrimidinone 5'-phosphate + Formate + 2 H+ + Diphosphate  (cytosol)
   Genes: k141_195_37 or k141_30_26
   Rhea 23704, 23705; KEGG R00425; MetaNetX MNXR100455

129. Diaminohydroxyphosphoribosylaminopryrimidine deaminase (25drapp), EC 3.5.4.26
   2,5-Diamino-6-(ribosylamino)-4-(3H)-pyrimidinone 5'-phosphate + H2O + H+ -> 5-Amino-6-(5'-phosphoribosylamino)uracil + Ammonium  (cytosol)
   Genes: k141_190_80
   Rhea 21868, 21869; KEGG R03459; MetaNetX MNXR97435

130. 5-amino-6-(5-phosphoribosylamino)uracil reductase, EC 1.1.1.193
   5-Amino-6-(5'-phosphoribosylamino)uracil + H+ + NADPH -> 5-Amino-6-(5'-phosphoribitylamino)uracil + NADP+  (cytosol)
   Genes: k141_190_80
   Rhea 17845, 17846; KEGG R03458; MetaNetX MNXR95898

131. Pyrimidine phosphatase, EC 3.1.3.-, 3.1.3.104
   5-Amino-6-(5'-phosphoribitylamino)uracil + H2O -> 4-(1-D-Ribitylamino)-5-aminouracil + Phosphate  (cytosol)
   Genes: k141_118_5 or k141_179_38 or k141_190_79 or k141_217_45
   Rhea 25197, 25198; KEGG R07280; MetaNetX MNXR96145

132. GTP diphosphokinase, EC 2.7.6.5
   ATP + GTP -> AMP + Guanosine 3'-diphosphate 5'-triphosphate + H+  (cytosol)
   Genes: k141_121_7 or k141_141_214
   Rhea 22088, 22089; KEGG R00429; MetaNetX MNXR100457

133. Guanosine 3'-diphosphate 5'-triphosphate 3'-diphosphatase, EC 3.1.7.2
   Guanosine 3'-diphosphate 5'-triphosphate + H2O -> GTP + Diphosphate  (cytosol)
   Genes: k141_121_7 or k141_141_215
   Rhea 33055, 33056; MetaNetX MNXR100094

134. Guanosine-5'-triphosphate,3'-diphosphate diphosphatase, EC 3.6.1.11, 3.6.1.40
   Guanosine 3'-diphosphate 5'-triphosphate + H2O -> H+ + Phosphate + Guanosine 3',5'-bis(diphosphate)  (cytosol)
   Genes: k141_102_6 or k141_179_67
   Rhea 13073, 13074; KEGG R03409; MetaNetX MNXR100099

135. Hydroxyethylthiazole kinase, EC 2.7.1.50
   4-Methyl-5-(2-hydroxyethyl)-thiazole + ATP -> 4-Methyl-5-(2-phosphoethyl)-thiazole + ADP + H+  (cytosol)
   Genes: k141_138_35 or k141_190_69
   Rhea 24212, 24213; KEGG R04448; MetaNetX MNXR100611

136. Hydroxymethylpyrimidine kinase (ATP), EC 2.7.1.49
   4-Amino-5-hydroxymethyl-2-methylpyrimidine + ATP -> 4-Amino-2-methyl-5-phosphomethylpyrimidine + ADP + H+  (cytosol)
   Genes: k141_102_81 or k141_102_86 or k141_138_34 or k141_215_26
   MetaNetX MNXR143164

137. Isochorismate synthase, EC 5.4.4.2
   Chorismate <-> Isochorismate  (cytosol)
   Genes: k141_136_115 or k141_212_140
   Rhea 18985, 18986; KEGG R01717; MetaNetX MNXR100784

138. Isochorismatase, EC 3.3.2.1
   H2O + Isochorismate -> 2,3-Dihydro-2,3-dihydroxybenzoate + Pyruvate  (cytosol)
   Genes: k141_212_138
   Rhea 11112, 11113; KEGG R03037; MetaNetX MNXR100785

139. Lipoate-ATP adenylate transferase, EC 2.7.7.63, 6.3.1.20
   ATP + Lipoate + H+ -> Lipoyl-AMP + Diphosphate  (cytosol)
   Genes: k141_193_8
   Rhea 12913, 12914; KEGG R07770; MetaNetX MNXR101081

140. Lipoyl-adenylate protein ligase
   Lipoyl-AMP -> AMP + Lipoate (protein bound)  (cytosol)
   Genes: k141_193_8
   MetaNetX MNXR101080

141. L threonine kinase, EC 2.7.1.177
   ATP + L-Threonine -> ADP + H+ + L-Threonine O-3-phosphate  (cytosol)
   Genes: k141_193_10
   Rhea 33707, 33708; KEGG R06531; MetaNetX MNXR101251

142. L threonine phosphate decarboxylase, EC 4.1.1.81
   H+ + L-Threonine O-3-phosphate -> D-1-Aminopropan-2-ol O-phosphate + CO2  (cytosol)
   Genes: k141_103_20
   Rhea 11492, 11493; KEGG R06530; MetaNetX MNXR104843

143. 3-methyl-2-oxobutanoate hydroxymethyltransferase, EC 2.1.2.11
   3-Methyl-2-oxobutanoate + H2O + 5,10-Methylenetetrahydrofolate -> 2-Dehydropantoate + 5,6,7,8-Tetrahydrofolate  (cytosol)
   Genes: k141_193_159
   Rhea 11824, 11825; KEGG R01226; MetaNetX MNXR101702

144. 2-dehydropantoate 2-reductase, EC 1.1.1.169
   2-Dehydropantoate + H+ + NADPH -> NADP+ + (R)-Pantoate  (cytosol)
   Genes: k141_179_70 or k141_190_68
   Rhea 16233, 16234; KEGG R02472; MetaNetX MNXR97779

145. NAD diphosphatase, EC 3.6.1.22, 3.6.1.9
   H2O + NAD+ -> AMP + 2 H+ + NMN  (cytosol)
   Genes: k141_102_88 or k141_178_11
   Rhea 11800, 11801; KEGG R00103; MetaNetX MNXR101861

146. Nicotinamide-nucleotide adenylyltransferase, EC 2.7.7.1, 2.7.7.18
   ATP + H+ + NMN -> NAD+ + Diphosphate  (cytosol)
   Genes: k141_193_12 or k141_212_95
   Rhea 21360, 21361; KEGG R00137; MetaNetX MNXR95841

147. Nicotinamide-nucleotide amidase, EC 3.5.1.42
   H2O + NMN -> Ammonium + Nicotinate D-ribonucleotide  (cytosol)
   Genes: k141_141_300
   Rhea 12400, 12401; KEGG R02322; MetaNetX MNXR101969

148. NMN nucleosidase, EC 3.2.2.14
   H2O + NMN -> H+ + Nicotinamide + Alpha-D-Ribose 5-phosphate  (cytosol)
   Genes: k141_212_83
   MetaNetX MNXR101971

149. Nicotinamidase, EC 3.5.1.19
   H2O + Nicotinamide -> Nicotinate + Ammonium  (cytosol)
   Genes: k141_142_65 or k141_215_156
   Rhea 14545, 14546; KEGG R01268; MetaNetX MNXR101977

150. Nicotinic acid mononucleotide pyrophosphorylase, EC 6.3.4.21
   ATP + H2O + Nicotinate + 5-Phospho-alpha-D-ribose 1-diphosphate -> ADP + Nicotinate D-ribonucleotide + Phosphate + Diphosphate  (cytosol)
   Genes: k141_217_133
   Rhea 36163, 36164; KEGG R01724; MetaNetX MNXR101909

151. NAD kinase, EC 2.7.1.23
   ATP + NAD+ -> ADP + H+ + NADP+  (cytosol)
   Genes: k141_96_38
   Rhea 18629, 18630; KEGG R00104; MetaNetX MNXR101882

152. NAD synthase (nh3), EC 6.3.1.5, 6.3.5.1
   ATP + Deamino-NAD+ + Ammonium -> AMP + H+ + NAD+ + Diphosphate  (cytosol)
   Genes: k141_215_129
   Rhea 21188, 21189; KEGG R00189; MetaNetX MNXR101897

153. Nmn hydrolysis, EC 3.1.3.-, 3.1.3.5
   H2O + NMN -> Phosphate + N Ribosylnicotinamide  (extracellular space)
   Genes: k141_141_233
   Rhea 30815, 30816; KEGG R02323; MetaNetX MNXR101970

154. Pyridoxamine kinase, EC 2.7.1.35
   ATP + Pyridoxamine -> ADP + H+ + Pyridoxamine 5'-phosphate  (cytosol)
   Genes: k141_102_81 or k141_215_26
   Rhea 25104, 25105; KEGG R02493; MetaNetX MNXR103357

155. Ribosylnicotinamide kinase, EC 2.7.1.22
   ATP + N Ribosylnicotinamide -> ADP + H+ + NMN  (cytosol)
   Genes: k141_193_12
   Rhea 14017, 14018; KEGG R02324; MetaNetX MNXR104069

156. Thiamine kinase, EC 2.7.1.89
   ATP + Thiamin -> ADP + H+ + Thiamin monophosphate  (cytosol)
   Genes: k141_77_11
   MetaNetX MNXR138875

157. Tyrosine lyase, EC 4.1.99.19
   S-Adenosyl-L-methionine + NADPH + L-Tyrosine -> P-Cresol + 5'-Deoxyadenosine + Dehydroglycine + H+ + L-Methionine + NADP+  (cytosol)
   Genes: k141_178_17
   Rhea 26361, 26362; MetaNetX MNXR104993

158. Fe(III) reduction
   FADH2 + 2 Iron (Fe3+) -> FAD + 2 Fe2+ + 2 H+  (cytosol)
   Genes: k141_179_7
   Rhea 30155, 30156; MetaNetX MNXR99524

159. Iron-sulfur cluster repair
   [3Fe-4S] damaged iron-sulfur cluster + Fe2+ -> [4Fe-4S] iron-sulfur cluster  (cytosol)
   Genes: k141_36_59
   MetaNetX MNXR99587

160. Iron-sulfur cluster damage (nitrous oxide, spontaneous)
   2 [4Fe-4S] iron-sulfur cluster + 2 H+ + 2 Nitric oxide -> 2 [3Fe-4S] damaged iron-sulfur cluster + 2 Iron (Fe3+) + H2O + Nitrous oxide  (cytosol)
   Genes: none (spontaneous)
   MetaNetX MNXR99586

Genes: k141_190_47, k141_32_12, k141_30_75, k141_30_76, k141_193_31, k141_193_32, k141_193_183, k141_118_34, k141_215_200, k141_48_191, k141_77_1, k141_77_2, k141_215_385, k141_77_11, k141_0_103, k141_217_75, k141_179_16, k141_178_13, k141_190_80, k141_193_155, k141_2_1, k141_0_126, k141_40_31, k141_54_27, k141_30_16, k141_102_50, k141_102_64, k141_141_23, k141_192_8, k141_195_37, k141_30_26, k141_128_3, k141_212_137, k141_212_139, k141_102_74, k141_141_174, k141_16_6, k141_193_76, k141_195_160, k141_136_68, k141_118_35, k141_141_260, k141_172_99, k141_136_118, k141_212_7, k141_215_75, k141_172_117, k141_195_48, k141_190_72, k141_195_170, k141_193_56, k141_217_113, k141_141_171, k141_179_27, k141_190_11, k141_190_111, k141_215_258, k141_48_28, k141_193_125, k141_215_148, k141_193_128, k141_179_70, k141_190_68, k141_193_195, k141_190_73, k141_41_19, k141_141_56, k141_215_167, k141_212_151, k141_179_7, k141_141_234, k141_141_235, k141_190_131, k141_102_69, k141_142_55, k141_190_19, k141_36_59, k141_190_194, k141_193_52, k141_142_123, k141_172_91, k141_193_178, k141_121_7, k141_141_214, k141_141_215, k141_141_308, k141_54_25, k141_136_1, k141_212_65, k141_193_196, k141_121_44, k141_172_132, k141_48_32, k141_215_44, k141_48_107, k141_141_31, k141_138_86, k141_193_166, k141_102_6, k141_179_67, k141_190_65, k141_138_35, k141_190_69, k141_179_45, k141_102_81, k141_102_86, k141_138_34, k141_215_26, k141_136_115, k141_212_140, k141_212_138, k141_141_96, k141_41_60, k141_193_8, k141_193_10, k141_0_67, k141_141_253, k141_141_252, k141_193_159, k141_102_88, k141_178_11, k141_96_38, k141_215_129, k141_217_133, k141_193_12, k141_212_95, k141_141_300, k141_212_83, k141_141_233, k141_142_65, k141_215_156, k141_193_133, k141_193_64, k141_217_109, k141_136_72, k141_179_8, k141_179_14, k141_141_80, k141_136_116, k141_193_158, k141_215_28, k141_193_80, k141_0_116, k141_40_40, k141_136_63, k141_141_74, k141_118_5, k141_179_38, k141_190_79, k141_217_45, k141_106_3, k141_190_122, k141_121_18, k141_179_1, k141_54_23, k141_121_23, k141_179_23, k141_212_70, k141_40_56, k141_215_53, k141_212_147, k141_138_87, k141_190_132, k141_136_117, k141_48_183, k141_136_120, k141_193_65, k141_136_119, k141_141_24, k141_103_20, k141_0_82, k141_178_17, k141_190_77, k141_215_69, k141_217_25, k141_178_15, k141_190_70, k141_178_18, k141_178_16, k141_178_14, k141_179_47, k141_179_46, k141_178_10